Purine synthesis in Escherichia coli P0298942 14
Subsystem of AGORA2 Escherichia coli P0298942 14, a genome-scale metabolic model of Escherichia coli P0298942 14, version 2.01. It holds 13 reactions and 12 genes.

reaction | equation | compartment | EC | gene rule | PMID
adenylsuccinate lyase | N6-(1,2-Dicarboxyethyl)-AMP <-> AMP + Fumarate | cytosol | 4.3.2.2 | ECP029894214_RS16330 | -
adenylosuccinate lyase | (S)-2-[5-Amino-1-(5-phospho-D-ribosyl)imidazole-4-carboxamido]succinate <-> 5-Amino-1-(5-Phospho-D-ribosyl)imidazole-4-carboxamide + Fumarate | cytosol | 4.3.2.2 | ECP029894214_RS16330 | -
Phosphoribosylaminoimidazolecarboxamide Formyltransferase | 10-Formyltetrahydrofolate + 5-Amino-1-(5-Phospho-D-ribosyl)imidazole-4-carboxamide <-> 5-Formamido-1-(5-phospho-D-ribosyl)imidazole-4-carboxamide + 5,6,7,8-Tetrahydrofolate | cytosol | 2.1.2.3 | 1116150.3.4715_12.peg | -
IMP Cyclohydrolase | H2O + IMP <-> 5-Formamido-1-(5-phospho-D-ribosyl)imidazole-4-carboxamide | cytosol | 2.1.2.3, 3.5.4.10 | 1116150.3.4715_12.peg | -
Glutamine Phosphoribosyldiphosphate Amidotransferase | L-glutamine + H2O + 5-Phospho-alpha-D-ribose 1-diphosphate -> L-glutamate + Diphosphate + 5-Phospho-beta-D-ribosylamine | cytosol | 2.4.2.14 | 1116150.3.2917.peg | -
phosphoribosylglycinamide synthetase | ATP + Glycine + 5-Phospho-beta-D-ribosylamine -> ADP + N1-(5-Phospho-D-ribosyl)glycinamide + H+ + phosphate | cytosol | 6.3.4.13 | 1116150.3.4714.peg | -
phosphoribosylglycinamide formyltransferase, irreversible | 10-Formyltetrahydrofolate + N1-(5-Phospho-D-ribosyl)glycinamide -> N2-Formyl-N1-(5-phospho-D-ribosyl)glycinamide + H+ + 5,6,7,8-Tetrahydrofolate | cytosol | 2.1.2.2 | 1116150.3.2389_4.peg or 1116150.3.3091_3.peg | -
Phosphoribosylformylglycinamidine Synthase | ATP + N2-Formyl-N1-(5-phospho-D-ribosyl)glycinamide + L-glutamine + H2O -> ADP + 2-(Formamido)-N1-(5-phospho-D-ribosyl)acetamidine + L-glutamate + H+ + phosphate | cytosol | 6.3.5.3 | 1116150.3.3155_5_6.peg or 1116150.3.3155_5_6.peg | -
phosphoribosylaminoimidazole synthase | ATP + 2-(Formamido)-N1-(5-phospho-D-ribosyl)acetamidine -> ADP + 5-amino-1-(5-phospho-D-ribosyl)imidazole + 2 H+ + phosphate | cytosol | 6.3.3.1 | 1116150.3.3090_8.peg | -
Phosphoribosylaminoimidazole carboxylase | 5-amino-1-(5-phospho-D-ribosyl)imidazole + ATP + Bicarbonate -> 5-amino-1-(5-phospho-D-ribosyl)imidazole-4-carboxylate + ADP + H+ + phosphate | cytosol | 4.1.1.21 | 1116150.3.953_9.peg | -
phosphoribosylaminoimidazolesuccinocarboxamide synthase | 5-amino-1-(5-phospho-D-ribosyl)imidazole-4-carboxylate + L-aspartate + ATP -> (S)-2-[5-Amino-1-(5-phospho-D-ribosyl)imidazole-4-carboxamido]succinate + ADP + H+ + phosphate | cytosol | 6.3.2.6 | 1116150.3.3064_10.peg | -
GAR transformylase-T | ATP + Formate + N1-(5-Phospho-D-ribosyl)glycinamide -> ADP + N2-Formyl-N1-(5-phospho-D-ribosyl)glycinamide + H+ + phosphate | cytosol | 2.1.2.- | ECP029894214_RS12920 | -
Insosine Kinase | ATP + Inosine -> ADP + H+ + IMP | cytosol | 2.7.1.73 | ECP029894214_RS19755 | -